Organism: Bos taurus
Category: Metabolic

Description:
A triglyceride (TG, triacylglycerol, TAG, or triacylglyceride) is an ester derived from glycerol and three fatty acids. Triglycerides are the main constituents of body fat in humans and other animals, as well as vegetable fat. They are also present in the blood to enable the bidirectional transference of adipose fat and blood glucose from the liver, and are a major component of human skin oils (Wikipedia). De novo biosynthesis of triglycerides is also known as the phosphatidic acid pathway, and it is mainly associated with the liver and adipose tissue. All membrane-localized enzymes are coloured dark green in the image. First, dihydroxyacetone phosphate (or glycerone phosphate) from glycolysis is used by the cytosolic enzyme glycerol-3-phosphate dehydrogenase [NAD(+)] to synthesize sn-glycerol 3-phosphate. Second, the mitochondrial outer membrane enzyme glycerol-3-phosphate acyltransferase esterifies an acyl-group to the sn-1 position of sn-glycerol 3-phosphate to form 1-acyl-sn-glycerol 3-phosphate (lysophosphatidic acid or LPA). The next three steps are localized to the endoplasmic reticulum membrane. The enzyme 1-acyl-sn-glycerol-3-phosphate acyltransferase converts LPA into phosphatidic acid (1,2-diacyl-sn-glycerol 3-phosphate) by esterifying an acyl-group to the sn-2 position of the glycerol backbone. Next, magnesium-dependent phosphatidate phosphatase catalyzes the conversion of phosphatidic acid into diacylglycerol. Last, the enzyme diacylglycerol O-acyltransferase synthesizes triacylglycerol from diacylglycerol and a fatty acyl-CoA.

Reactions and transport:
1. NADH + Dihydroxyacetone phosphate + Hydrogen Ion => NAD + Glycerol 3-phosphate; enzyme: Glycerol-3-phosphate dehydrogenase [NAD(+)], cytoplasmic (GPD1)
2. Heneicosanoyl-CoA + Glycerol 3-phosphate => Coenzyme A + LPA(21:0/0:0); enzyme: Dihydroxyacetone phosphate acyltransferase (GNPAT)
3. Transport: LPA(21:0/0:0) [Mitochondrial Outer Membrane] => LPA(21:0/0:0) [Endoplasmic Reticulum Membrane]
4. LPA(21:0/0:0) + Decanoyl-CoA => Coenzyme A + PA(21:0/10:0); enzyme: 1-acyl-sn-glycerol-3-phosphate acyltransferase alpha (AGPAT1)
5. Water + PA(21:0/10:0) => DG(21:0/10:0/0:0) + Phosphate; enzyme: Lipin 1 (LPIN1)
6. DG(21:0/10:0/0:0) + Docosanoyl-CoA => Coenzyme A + TG(21:0/10:0/22:0); enzyme: Diacylglycerol O-acyltransferase 1 (DGAT1)

Linked pathways:
Glycolysis via Dihydroxyacetone phosphate

Proteins:
Glycerol-3-phosphate dehydrogenase [NAD(+)], cytoplasmic (GPD1, Q5EA88); Dihydroxyacetone phosphate acyltransferase (GNPAT, A4IF87); Lipin 1 (LPIN1, E1BPE8); Diacylglycerol O-acyltransferase 1 (DGAT1, Q8MK44); 1-acyl-sn-glycerol-3-phosphate acyltransferase alpha (AGPAT1, Q95JH2)

Metabolites:
Coenzyme A; DG(21:0/10:0/0:0); Decanoyl-CoA; Dihydroxyacetone phosphate; Docosanoyl-CoA; Glycerol 3-phosphate; Heneicosanoyl-CoA; Hydrogen Ion; LPA(21:0/0:0); NAD; NADH; PA(21:0/10:0); Phosphate; TG(21:0/10:0/22:0); Water

Pathway: De Novo Triacylglycerol Biosynthesis TG(21:0/10:0/22:0) (SMP0108367, PW109409)